Gut microbiome atlas model msp_1221, a genome-scale metabolic model of [Mycoplasma] sp. CAG:776 (metagenomic species pangenome msp_1221): subsystems with one or two reactions
The model file names no subsystems; reactions are grouped by the subsystem or pathway that their identifiers have in BiGG, VMH, KEGG or MetaCyc, so a group may be only a fragment of its pathway.

(aminomethyl)phosphonate degradation
- H2O + PPi -> 2 Phosphate + 2 H+ in the cytosol. Pyrophosphate phosphohydrolase (EC 3.6.1.1), no gene assigned.

Tropane, piperidine and pyridine alkaloid biosynthesis
- 2 Putrescine <-> NH3 + Homospermidine in the cytosol. Putrescine:putrescine 4-aminobutyltransferase (ammonia-forming) (EC 2.5.1.44), no gene assigned.

superoxide radicals degradation
- 2 O2- -> O2 + H2O2 in the cytosol. Superoxide:superoxide oxidoreductase (EC 1.15.1.1), no gene assigned.

Citrate cycle (TCA cycle)
- ATP + Pyruvate + H2CO3 <-> ADP + Phosphate + Oxaloacetate + H+ in the cytosol. Pyruvate:carbon-dioxide ligase (ADP-forming) (EC 6.4.1.1), no gene assigned.

Synthesis and degradation of ketone bodies
- HMG-CoA <-> Acetyl-CoA + Acetoacetate in the cytosol. (S)-3-Hydroxy-3-methylglutaryl-CoA acetoacetate-lyase (EC 4.1.3.4), no gene assigned.
- Succinyl-CoA + Acetoacetate <-> Succinate + Acetoacetyl-CoA in the cytosol. Succinyl-CoA:3-oxo-acid CoA-transferase (EC 2.8.3.5), no gene assigned.

Sulfur metabolism
- H2O + 3-phosphoadenylylsulfate -> Phosphate + H+ + APS in the cytosol. 3'-Phospho-5'-adenylyl sulfate 3'(2')-phosphohydrolase (EC 3.1.3.7), no gene assigned.
- H2O + O2 + Sulfite -> H2O2 + Sulfate + H+ in the cytosol. Sulfite:oxygen oxidoreductase (EC 1.8.3.1), no gene assigned.

S-methyl-5-thio-alpha-D-ribose 1-phosphate degradation II
- MTTL + O-Acetyl-L-homoserine -> Acetate + L-Methionine + H+ in the cytosol. O-Acetyl-L-homoserine acetate-lyase (adding methanethiol) (EC 2.5.1.49, 4.2.99.10), no gene assigned.

Ubiquinone and other terpenoid-quinone biosynthesis
- 2-Oxoglutarate + L-Tyrosine <-> L-Glutamate + p-hydroxyphenylpyruvate in the cytosol. L-Tyrosine:2-oxoglutarate aminotransferase (EC 2.6.1.1, 2.6.1.1, 2.6.1.9, 2.6.1.5, 2.6.1.57, 2.6.1.9), no gene assigned.

Methane metabolism
- ATP + D-fructose-6-phosphate -> ADP + D-fructose-1,6-bisphosphate in the cytosol. ATP:D-fructose-6-phosphate 1-phosphotransferase (EC 2.7.1.11), no gene assigned.

beta-alanine biosynthesis II
- ATP + CoA + H+ + Propionate -> PPi + AMP + Propionyl-CoA in the cytosol. Propanoate:CoA ligase (AMP-forming) (EC 6.2.1.17, 6.2.1.1), no gene assigned.

Pentose and glucuronate interconversions
- NADH + H+ + 2,5-Diketo-3-deoxy-D-gluconate -> NAD + 2-keto-3-deoxygluconate in the cytosol. 2-Dehydro-3-deoxy-D-gluconate:NAD+ 5-oxidoreductase (EC 1.1.1.125, 1.1.1.127), no gene assigned.

L-idonate degradation
- NADH + H+ + 5-Dehydrogluconate -> NAD + GLCN in the cytosol. D-Gluconate:NAD+ 5-oxidoreductase (EC 1.1.1.69), no gene assigned.
- NADPH + H+ + 5-Dehydrogluconate -> NADP + GLCN in the cytosol. D-Gluconate:NADP+ 5-oxidoreductase (EC 1.1.1.69), no gene assigned.

sedoheptulose bisphosphate bypass
- ATP + Sedoheptulose7-phosphate -> ADP + Sedoheptulose 1,7-bisphosphate in the cytosol. ATP:Sedoheptulose 7-phosphate 1-phosphotransferase (EC 2.7.1.11), no gene assigned.

homospermidine biosynthesis
- Putrescine + Spermidine <-> 1,3-Propanediamine + Homospermidine in the cytosol. Spermidine:putrescine 4-aminobutyltransferase (EC 2.5.1.45, 2.5.1.44), no gene assigned.

D-galacturonate degradation II
- H2O + NAD + D-Galacturonate -> NADH + 2 H+ + D-Mucic acid in the cytosol. uronate:NAD+ 1-oxidoreductase (EC 1.1.1.203), no gene assigned.

L-lysine biosynthesis I
- Pyruvate + L-Aspartate4-semialdehyde -> 2 H2O + H+ + Dihydrodipicolinate in the cytosol. L-Aspartate-4-semialdehyde hydro-lyase (adding pyruvate and (EC 4.2.1.52), no gene assigned.

Cyanoamino acid metabolism
- H2O + (R)-Amygdalin -> D-Glucose + (R)-Prunasin in the cytosol. amygdalin beta-glucosidase (EC 3.2.1.117), no gene assigned.
- H2O + (R)-Prunasin -> D-Glucose + Mandelonitrile in the cytosol. (R)-Prunasin beta-D-glucohydrolase (EC 3.2.1.118), no gene assigned.

Benzoate degradation
- H2O + 2-Hydroxymuconic semialdehyde -> Formate + H+ + Oxopent-4-enoate in the cytosol. 2-hydroxymuconic semi-aldehyde (EC 3.7.1.9), no gene assigned.
- H+ + 4-Carboxymuconolactone <-> CO2 + 3-oxoadipate-enol-lactone in the cytosol. 4-Carboxymuconolactone carboxy-lyase (EC 4.1.1.44), no gene assigned.

Ascorbate and aldarate metabolism
- D-Glucarate -> H2O + 5-Dehydro-4-deoxy-D-glucarate in the cytosol. D-Glucarate hydro-lyase (EC 4.2.1.40), no gene assigned.
- D-Glucarate -> H2O + 2-Dehydro-3-deoxy-D-glucarate in the cytosol. D-glucarate hydro-lyase (EC 4.2.1.40), no gene assigned.

glycocholate metabolism (bacteria)
- NADH + H+ + 3alpha,12alpha-Dihydroxy-7-oxo-5beta-cholanate -> NAD + Cholate in the cytosol. 3alpha,7alpha,12alpha-Trihydroxy-5beta-cholanate:NAD+ (EC 1.1.1.159), no gene assigned.

Tryptophan metabolism
- H2O + Indole-3-acetamide -> NH3 + Indoleacetate in the cytosol. Indole-3-acetamide amidohydrolase (EC 3.5.1.4), no gene assigned.

superpathway of seleno-compound metabolism
- O-Acetyl-L-serine + Selenide <-> Acetate + H+ + Selenocysteine in the cytosol. O3-Acetyl-L-serine acetate-lyase (adding hydrogen sulfide) (EC 2.5.1.47), no gene assigned.

D-Arginine and D-ornithine metabolism
- H2O + NADP + 2,4-Diaminopentanoate <-> NADPH + NH3 + H+ + 2-Amino-4-oxopentanoate in the cytosol. D-threo-2,4-diaminopentanoate:NADP+ oxidoreductase(phosphorylating) (EC 1.2.1.12, 1.4.1.12), no gene assigned.

Lipopolysaccharide biosynthesis
- H2O + UDP-3-O-(beta-hydroxymyristoyl)-N-acetylglucosamine -> Acetate + UDP-3-O-(beta-hydroxymyristoyl)-D-glucosamine in the cytosol. UDP-3-O-acetylglucosamine deacetylase (EC 3.5.1.-), no gene assigned.
- H2O + D-Glycero-D-manno-heptose1-7-bisphosphate -> Phosphate + H+ + D-Glycero-D-manno-heptose1-phosphate in the cytosol. D-glycero-D-manno-heptose 1,7-bisphosphate phosphatase (EC 3.1.-.-), no gene assigned.

Folate biosynthesis
- 3 H2O + 7,8-Dihydroneopterin 3'-triphosphate -> 3 Phosphate + 3 H+ + Dihydroneopterin in the cytosol. 2-Amino-4-hydroxy-6-(erythro-1,2,3-trihydroxypropyl) (EC 3.1.3.1), no gene assigned.

lactose degradation II
- H2O + 3-Ketolactose -> beta-D-Glucose + 3-Keto-beta-D-galactose in the cytosol. 3-Ketolactose galactohydrolase (EC 3.2.1.23), no gene assigned.

Phenylpropanoid biosynthesis
- H2O + beta-D-Glucosyl-2-coumarinate -> D-Glucose + 2-Coumarinate in the cytosol. beta-D-Glucosyl-2-coumarinate glucohydrolase (EC 3.2.1.21), no gene assigned.
- S-Adenosyl-L-methionine + 5-Hydroxyferuloyl-CoA <-> S-Adenosyl-homocysteine + H+ + Sinapoyl-CoA in the cytosol. S-adenosyl-L-methionine:caffeoyl-CoA 3-O-methyltransferase (EC 2.1.1.104), no gene assigned.

Aminobenzoate degradation
- NADPH + H+ + Chinone -> NADP + Quinol in the cytosol. NADPH:p-benzoquinone oxidoreductase (EC 1.6.5.6, 1.6.5.2), no gene assigned.
- H2O + Benzamide -> NH3 + Benzoate in the cytosol. Acylamide aminohydrolase (EC 3.5.1.4), no gene assigned.

Styrene degradation
- H2O + 2-Hydroxy-6-oxoocta-2,4,7-trienoate -> H+ + Acrylate + Oxopent-4-enoate in the cytosol. 2-Hydroxy-6-oxoocta-2,4,7-trienoate formylhydrolase (EC 3.7.1.9), no gene assigned.
- H2O + Acrylamide -> NH3 + Acrylate in the cytosol. AMID5 (EC 3.5.1.4), no gene assigned.

poly(ribitol phosphate) wall teichoic acid biosynthesis I (B. subtilis)
- UDP-N-acetyl-D-mannosamine + Undecaprenyl diphospho N-acetyl-glucosamine <-> UDP + N-Acetyl-beta-D-mannosaminyl-1,4-N-acetyl-D- glucosaminyldiphosphoundecaprenol in the cytosol. UDP-N-acetyl-D-mannosamine:N-acetyl-beta-D- (EC 2.4.1.187), no gene assigned.

Nitrogen metabolism
- 2 H2O + NH3 + 6 Cytochrome c3+ -> 8 H+ + Nitrite + 6 Cytochrome c2+ in the cytosol. ammonia:ferricytochrome-c oxidoreductase (EC 1.7.2.2), no gene assigned.

Xylene degradation
- H2O + 2-Hydroxy-5-methyl-cis,cis-muconic semialdehyde -> Formate + H+ + 2-Hydroxy-cis-hex-2,4-dienoate in the cytosol. 2-Hydroxy-5-methyl-cis,cis-muconic-semialdehyde formylhydrolase (EC 3.7.1.9), no gene assigned.

Biosynthesis of ansamycins
- ribose-5-phosphate + Aminofructose 6-phosphate -> Sedoheptulose7-phosphate + Iminoerythrose 4-phosphate in the cytosol. sedoheptulose-7-phosphate:D-glyceraldehyde-3-phosphate (EC 2.2.1.1), no gene assigned.
- NADH + H+ + UDP-3-ketoglucose -> NAD + UDP-glucose in the cytosol. rxn04447, no gene assigned.

long-chain fatty acid activation
- ATP + CoA + H+ + Myristic acid -> PPi + AMP + Myristoyl-CoA in the cytosol. fatty-acid--CoA ligase (tetradecanoate) (EC 6.2.1.3), no gene assigned.

N-Glycan biosynthesis
- GDP-mannose + Dolichyl phosphate <-> GDP + Dolichyl phosphate D-mannose in the cytosol. GDPmannose:dolichyl-phosphate O-beta-D-mannosyltransferase (EC 2.4.1.83), no gene assigned.

Fatty Acid Degradation
- NAD + Reduced rubredoxin <-> NADH + H+ + Oxidized rubredoxin in the cytosol. Rubredoxin:NAD+ oxidoreductase (EC 1.18.1.1, 1.18.1.4), no gene assigned.

Glycosphingolipid biosynthesis - ganglio series
- H2O + GM2 -> N-Acetyl-D-chondrosamine + GM3 in the cytosol. N-Acetyl-D-galactosaminyl-(N-acetylneuraminyl)-D-galactosyl-D- (EC 3.2.1.52), no gene assigned.

vancomycin resistance I
- H2O + Ala-Ala <-> 2 D-Alanine in the cytosol. D-Ala-D-Ala dipeptidase (EC 3.4.13.22, 3.4.17.14), no gene assigned.

Biosynthesis of unsaturated fatty acids
- NADPH + H+ + 3-Oxostearoyl-CoA -> NADP + 3-Hydroxystearoyl-CoA in the cytosol. rxn07573 (EC 1.1.1.-), no gene assigned.

enterobacterial common antigen biosynthesis
- UDP-N-acetylglucosamine + Undecaprenylphosphate <-> UMP + Undecaprenyl diphospho N-acetyl-glucosamine in the cytosol. UDP-N-acetylglucosamine:undecaprenylphosphate N-acetylglucosamine -1-phosphate transferase (EC 2.7.8.33), no gene assigned.

superpathway of branched chain amino acid biosynthesis
- NADPH + H+ + 2-Aceto-2-hydroxybutanoate -> NADP + 2,3-Dihydroxy-3-methylvalerate in the cytosol. ketol-acid reductoisomerase (2-Acetolactate) (EC 1.1.1.86), no gene assigned.

Drug metabolism - other enzymes
- ATP + 5-Fluorouridine <-> ADP + 5-Fluorouridine monophosphate in the cytosol. ATP:5-fluorouridine 5'-phosphotransferase (EC 2.7.1.48), no gene assigned.
- ATP + Floxuridine -> ADP + 5-Fluorodeoxyuridine monophosphate in the cytosol. ATP:5-fluorodeoxyuridine 5'-phosphotransferase (EC 2.7.1.21), no gene assigned.

Phosphonate and phosphinate metabolism
- Acetyl-CoA + Demethylphosphinothricin <-> CoA + N-Adpt in the cytosol. acetyl-CoA:demethylphosphinothricin N-acetyltransferase (EC 2.3.1.-, 2.3.1.183), no gene assigned.

ATP biosynthesis
- ADP [cytosol] + Phosphate [cytosol] + 4 H+ [extracellularC] -> H2O [cytosol] + ATP [cytosol] + 3 H+ [cytosol]. ATP synthase (four protons for one ATP) (periplasm) (EC 3.6.3.14, 7.1.2.2), no gene assigned.

L-leucine degradation I
- ADP + Phosphate + Isovaleryl-CoA -> ATP + CoA + Isovaleric acid in the cytosol. 4-Methyl-2-oxopentanoate:NAD+ oxidoreductase (EC 1.2.1.25), no gene assigned.